One subsystem of organ_specific_metabolic_network_Adipose_Aggregate_feeding (cfoguet/cobrafunctions), a genome-scale metabolic model of an organism or community that the file does not name: 627 reactions and 359 genes (part 4 of 6).
The model file names no subsystems; reactions are grouped by the subsystem or pathway that their identifiers have in BiGG, VMH, KEGG or MetaCyc, so a group may be only a fragment of its pathway.

reaction | equation | compartment | EC | gene rule | PMID
Amino Acid-Polyamine-Organocation (Apc) Tcdb:2.A.3.8.1 | L-Phenylalanine [extracellular space] + L-Proline [cytosol] <=> L-Phenylalanine [cytosol] + L-Proline [extracellular space] | several | - | 8140 | -
Na+/Proline-L Symporter | Sodium [extracellular space] + L-Proline [extracellular space] => Sodium [cytosol] + L-Proline [cytosol] | several | - | 55089 or 81539 or 54407 or (340024 and 57393) or (340024 and 59272) | -
Transport of Proline via Pat4 | L-Proline [extracellular space] <=> L-Proline [cytosol] | several | - | 120103 | -
Transport of L-Proline by the Apical Imino Amino Acid Transporters | Chloride ion [extracellular space] + 2 Sodium [extracellular space] + L-Proline [extracellular space] => Chloride ion [cytosol] + 2 Sodium [cytosol] + L-Proline [cytosol] | several | - | 54716 and 57393 | -
Chloride Transport by Cftr | Chloride ion [cytosol] <=> Chloride ion [extracellular space] | several | - | 1080 | -
Sulfate Transport via Chloride Antiport (2:1) | Chloride ion [cytosol] + 2 Sulfate [extracellular space] => Chloride ion [extracellular space] + 2 Sulfate [cytosol] | several | - | 65010 or 65010 or 65010 | -
Sulfate Transport via Sodium Symport | 2 Sodium [extracellular space] + Sulfate [extracellular space] <=> 2 Sodium [cytosol] + Sulfate [cytosol] | several | - | 26266 | -
"Sulfate Transport, Lysosomal" | Sulfate [compartment l] <=> Sulfate [cytosol] | several | - | - | -
Transport of 5-Hydroxyindoleacetate | 5-Hydroxyindoleacetic acid [extracellular space] + Sulfate [cytosol] <=> 5-Hydroxyindoleacetic acid [cytosol] + Sulfate [extracellular space] | several | - | 6521 | -
HMR_9590 | 2 Hydrogen Ion [extracellular space] + Sulfate [extracellular space] => 2 Hydrogen Ion [cytosol] + Sulfate [cytosol] | several | - | 10861 or 1836 | -
3-Methyl-2-Oxobutanoate Mitochondrial Transport via Proton Symport | alpha-Ketoisovaleric acid [cytosol] + Hydrogen Ion [cytosol] => alpha-Ketoisovaleric acid [mitochondrion] + Hydrogen Ion [mitochondrion] | several | - | - | -
K Transport | Hydrogen Ion [cytosol] + Potassium [extracellular space] <=> Hydrogen Ion [extracellular space] + Potassium [cytosol] | several | - | - | -
N-Acetylneuraminate Proton Symport | N-Acetylneuraminic acid [extracellular space] + Hydrogen Ion [extracellular space] => N-Acetylneuraminic acid [cytosol] + Hydrogen Ion [cytosol] | several | - | - | -
Proton Diffusion | Hydrogen Ion [extracellular space] <=> Hydrogen Ion [cytosol] | several | - | - | -
Seratonin Reversible Transport in via Sodium Symport/Potassium Antiport (1:2) | 2 Potassium [cytosol] + 2 Sodium [extracellular space] + Serotonin [extracellular space] <=> 2 Potassium [extracellular space] + 2 Sodium [cytosol] + Serotonin [cytosol] | several | - | 6532 | -
"Transport of Methylmalonate, Antiport with Sulphate" | Methylmalonic acid [cytosol] + Sulfate [extracellular space] <=> Methylmalonic acid [extracellular space] + Sulfate [cytosol] | several | - | - | -
"Transport of Methylmalonate, Antiport with Sulphite" | Methylmalonic acid [cytosol] + Sulfite [extracellular space] <=> Methylmalonic acid [extracellular space] + Sulfite [cytosol] | several | - | - | -
HMR_3951 | Sodium [cytosol] + Sulfite [cytosol] <=> Sodium [extracellular space] + Sulfite [extracellular space] | several | - | - | -
Y+Lat2 Utilized Transport | Sodium [extracellular space] + L-Phenylalanine [extracellular space] + L-Serine [cytosol] => Sodium [cytosol] + L-Phenylalanine [cytosol] + L-Serine [extracellular space] | several | - | 9057 | -
L-Serine via Sodium Symport | Sodium [extracellular space] + L-Serine [extracellular space] => Sodium [cytosol] + L-Serine [cytosol] | several | - | 81539 or 11254 or 54407 or 55089 or (340024 and 57393) or (340024 and 59272) | -
L-Serine Ammonia-Lyase Ec:4.3.1.17 | L-Serine [cytosol] => Ammonia [cytosol] + Pyruvic acid [[] | several | - | 10993 | -
L-Serine:Pyruvate Aminotransferase | Pyruvic acid [[] + L-Serine [cytosol] => L-Alanine [cytosol] + Hydroxypyruvic acid [[] | several | - | 189 | -
L-Serine/Glutamine Reversible Antiport | L-Glutamine [cytosol] + L-Serine [extracellular space] <=> L-Glutamine [extracellular space] + L-Serine [cytosol] | several | - | 56301 and 6520 | -
"Transport of L-Glutamine via Sodium Symport, Reversible" | L-Glutamine [extracellular space] + Sodium [extracellular space] => L-Glutamine [cytosol] + Sodium [cytosol] | several | - | 81539 or 11254 or 54407 or 55089 or (340024 and 57393) or (340024 and 59272) | -
Major Facilitator (Mfs) Tcdb:2.A.1.44.1 | L-Glutamine [extracellular space] <=> L-Glutamine [cytosol] | several | - | 8501 | -
Amino Acid-Polyamine-Organocation (Apc) Tcdb:2.A.3.8.1 | L-Isoleucine [cytosol] + L-Serine [extracellular space] <=> L-Isoleucine [extracellular space] + L-Serine [cytosol] | several | - | 8140 | -
Transport of L-Isoleucine via Diffusion | L-Isoleucine [extracellular space] <=> L-Isoleucine [cytosol] | several | - | 8501 or 124935 | -
"Transport of Isoleucine, Mitochondrial " | L-Isoleucine [cytosol] <=> L-Isoleucine [mitochondrion] | several | - | - | -
Amino Acid-Polyamine-Organocation (Apc) Tcdb:2.A.3.8.15 | L-Arginine [extracellular space] + L-Serine [cytosol] => L-Arginine [cytosol] + L-Serine [extracellular space] | several | - | 11136 | -
Major Facilitator (Mfs) Tcdb:2.A.1.44.1 | L-Serine [extracellular space] <=> L-Serine [cytosol] | several | - | 8501 | -
Amino Acid-Polyamine-Organocation (Apc) Tcdb:2.A.3.8.1 | L-Serine [extracellular space] + L-Tryptophan [cytosol] <=> L-Serine [cytosol] + L-Tryptophan [extracellular space] | several | - | 8140 | -
Y+Lat2 Utilized Transport | Sodium [extracellular space] + L-Serine [cytosol] + L-Valine [extracellular space] => Sodium [cytosol] + L-Serine [extracellular space] + L-Valine [cytosol] | several | - | 9057 | -
Amino Acid-Polyamine-Organocation (Apc) Tcdb:2.A.3.8.1 | L-Cysteine [cytosol] + L-Serine [extracellular space] <=> L-Cysteine [extracellular space] + L-Serine [cytosol] | several | - | 8140 | -
"Transport of L-Cysteine via Sodium Symport, Reversible" | L-Cysteine [extracellular space] + Sodium [extracellular space] => L-Cysteine [cytosol] + Sodium [cytosol] | several | - | 11254 or 54407 or (340024 and 57393) or (340024 and 59272) | -
Amino Acid-Polyamine-Organocation (Apc) Tcdb:2.A.3.8.1 | L-Cysteine [extracellular space] + L-Threonine [cytosol] <=> L-Cysteine [cytosol] + L-Threonine [extracellular space] | several | - | 8140 | -
Transport of L-Cysteine via Diffusion | L-Cysteine [extracellular space] <=> L-Cysteine [cytosol] | several | - | 124935 | -
L-Threonine via Sodium Symport | Sodium [extracellular space] + L-Threonine [extracellular space] => Sodium [cytosol] + L-Threonine [cytosol] | several | - | 11254 or 81539 or 54407 or (340024 and 57393) or (340024 and 59272) | -
Major Facilitator (Mfs) Tcdb:2.A.1.44.1 | L-Threonine [extracellular space] <=> L-Threonine [cytosol] | several | - | 8501 | -
Amino Acid-Polyamine-Organocation (Apc) Tcdb:2.A.3.8.1 | L-Threonine [cytosol] + L-Valine [extracellular space] <=> L-Threonine [extracellular space] + L-Valine [cytosol] | several | - | 8140 | -
Valine Reversible Mitochondrial Transport | L-Valine [cytosol] <=> L-Valine [mitochondrion] | several | - | - | -
L-Valine Transport via Diffusion (Extracellular to Cytosol) | L-Valine [extracellular space] <=> L-Valine [cytosol] | several | - | 8501 or 124935 | -
L-Tryptophan Transport | L-Tryptophan [extracellular space] <=> L-Tryptophan [cytosol] | several | - | 11254 or (340024 and 57393) or (340024 and 59272) | -
"L-Tryptophan:Oxygen 2, 3-Oxidoreductase (Decyclizing)" | Oxygen [cytosol] + L-Tryptophan [cytosol] => L-Formylkynurenine [[] | several | - | 6999 or 169355 or 3620 | -
N-Formyl-L-Kynurenine Amidohydrolase | L-Formylkynurenine [[] + H2O [cytosol] => L-Kynurenine [[] + Formic acid [[] + Hydrogen Ion [cytosol] | several | - | 125061 | -
Formate-Tetrahydrofolate Ligase | ATP [cytosol] + Formic acid [[] + Tetrahydrofolic acid [cytosol] => 10-Formyltetrahydrofolate [cytosol] + ADP [cytosol] + Phosphate [cytosol] | several | - | 25902 or 4522 | -
10-Formyltetrahydrofolate Mitochondrial Transport via Diffusion | 10-Formyltetrahydrofolate [cytosol] <=> 10-Formyltetrahydrofolate [mitochondrion] | several | - | - | -
Amino Acid-Polyamine-Organocation (Apc) Tcdb:2.A.3.8.15 | L-Arginine [extracellular space] + Glycine [cytosol] => L-Arginine [cytosol] + Glycine [extracellular space] | several | - | 11136 | -
Bilirubin Transport via Bicarbonate Antiport | Bilirubin [extracellular space] + Hydrogen carbonate [cytosol] <=> Bilirubin [cytosol] + Hydrogen carbonate [extracellular space] | several | - | 10599 | -
"Lipid, Flip-Flop Intracellular Transport" | Bilirubin [cytosol] <=> Bilirubin [endoplasmic reticulum] | several | - | - | -
"UDP-Glucuronosyltransferase 1-10 Precursor, Microsomal" | Bilirubin [endoplasmic reticulum] + Uridine diphosphate glucuronic acid [[] <=> Mono(Glucosyluronic Acid)Bilirubin [[] + Uridine 5'-diphosphate [endoplasmic reticulum] | several | - | 54576 | -
Resistance-Nodulation-Cell Division (Rnd) Tcdb:2.A.60.1.14 | Bilirubin [extracellular space] + Glutathione [cytosol] + Hydrogen carbonate [cytosol] <=> Bilirubin [cytosol] + Glutathione [extracellular space] + Hydrogen carbonate [extracellular space] | several | - | 6579 | -
"UDP-Glucuronosyltransferase 1-10 Precursor, Cytosol" | Bilirubin [cytosol] + Uridine diphosphate glucuronic acid [[] <=> Mono(Glucosyluronic Acid)Bilirubin [[] + Uridine 5'-diphosphate [cytosol] | several | - | - | -
Bilirubin Monoglucuronide Transport Mdr | ATP [cytosol] + Mono(Glucosyluronic Acid)Bilirubin [[] + H2O [cytosol] => ADP [cytosol] + Mono(Glucosyluronic Acid)Bilirubin [[] + Hydrogen Ion [cytosol] + Phosphate [cytosol] | several | - | 4363 | -
Resistance-Nodulation-Cell Division (Rnd) Tcdb:2.A.60.1.5 | Mono(Glucosyluronic Acid)Bilirubin [[] + Glutathione [cytosol] + Hydrogen carbonate [cytosol] <=> Mono(Glucosyluronic Acid)Bilirubin [[] + Glutathione [extracellular space] + Hydrogen carbonate [extracellular space] | several | - | 10599 | -
Resistance-Nodulation-Cell Division (Rnd) Tcdb:2.A.60.1.14 | Glutathione [cytosol] + Hydrogen carbonate [cytosol] + Liothyronine [extracellular space] <=> Glutathione [extracellular space] + Hydrogen carbonate [extracellular space] + Liothyronine [cytosol] | several | - | 6579 | -
Resistance-Nodulation-Cell Division (Rnd) Tcdb:2.A.60.1.14 | Cholic acid [extracellular space] + Glutathione [cytosol] + Hydrogen carbonate [cytosol] <=> Cholic acid [cytosol] + Glutathione [extracellular space] + Hydrogen carbonate [extracellular space] | several | - | 6579 | -
Active Transport | Cholic acid [cytosol] <=> Cholic acid [endoplasmic reticulum] | several | - | - | -
Cholate Transport via Bicarbonate Antiport | Cholic acid [extracellular space] + Hydrogen carbonate [cytosol] <=> Cholic acid [cytosol] + Hydrogen carbonate [extracellular space] | several | - | 6579 or 10599 | -
Estradiol Glucuronide Transport via Bicarbonate Antiport | 17-beta-Estradiol-3-glucuronide [extracellular space] + Hydrogen carbonate [cytosol] <=> 17-beta-Estradiol-3-glucuronide [cytosol] + Hydrogen carbonate [extracellular space] | several | - | 28234 or 28231 or 10599 or 6579 or 53919 | -
17-Beta-D-Glucuronide Transport (ATP-Dependent) | ATP [cytosol] + 17-beta-Estradiol-3-glucuronide [cytosol] + H2O [cytosol] => ADP [cytosol] + 17-beta-Estradiol-3-glucuronide [extracellular space] + Hydrogen Ion [cytosol] + Phosphate [cytosol] | several | - | 10257 | -
17Beta-Estradiol 3-Glucosiduronic Acid Transport by ABCa8 | ATP [cytosol] + 17-beta-Estradiol-3-glucuronide [extracellular space] + H2O [cytosol] => ADP [cytosol] + 17-beta-Estradiol-3-glucuronide [cytosol] + Hydrogen Ion [cytosol] + Phosphate [cytosol] | several | - | 10351 | -
Glucuronidated Compound Transport | 17-beta-Estradiol-3-glucuronide [cytosol] <=> 17-beta-Estradiol-3-glucuronide [endoplasmic reticulum] | several | - | - | -
T3 Transport via Bicarbonate Antiport | Hydrogen carbonate [cytosol] + Liothyronine [extracellular space] <=> Hydrogen carbonate [extracellular space] + Liothyronine [cytosol] | several | - | 28234 or 28231 or 10599 or 6579 or 53919 | -
Bicarbonate Transport (Na/Hco3 Symport) | Hydrogen carbonate [extracellular space] + Sodium [extracellular space] <=> Hydrogen carbonate [cytosol] + Sodium [cytosol] | several | - | 9497 | -
Taurocholate Transport via Bicarbonate Antiport | Hydrogen carbonate [cytosol] + Taurocholic acid [extracellular space] <=> Hydrogen carbonate [extracellular space] + Taurocholic acid [cytosol] | several | - | 28231 or 6579 or 28234 or 10599 | -
Resistance-Nodulation-Cell Division (Rnd) Tcdb:2.A.60.1.2 | Glutathione [cytosol] + Hydrogen carbonate [cytosol] + Leukotriene A4 [extracellular space] <=> Glutathione [extracellular space] + Hydrogen carbonate [extracellular space] + Leukotriene A4 [cytosol] | several | - | 6578 | -
Resistance-Nodulation-Cell Division (Rnd) Tcdb:2.A.60.1.2 | Glutathione [cytosol] + Hydrogen carbonate [cytosol] + Leukotriene B4 [extracellular space] <=> Glutathione [extracellular space] + Hydrogen carbonate [extracellular space] + Leukotriene B4 [cytosol] | several | - | 6578 | -
Transport of Leukotriene B4 | Leukotriene B4 [extracellular space] <=> Leukotriene B4 [cytosol] | several | - | 387775 | -
Transport of Leukotriene A4 | Leukotriene A4 [extracellular space] <=> Leukotriene A4 [cytosol] | several | - | 387775 | -
Choloyl Coenzyme A:Glycine N-Choloyltransferase Bile Acid Biosynthesis | Choloyl-CoA [cytosol] + Taurine [[] <=> CoA [cytosol] + Taurocholic acid [cytosol] | several | - | 570 | -
UDP Intracellular Transport | Uridine 5'-diphosphate [cytosol] <=> Uridine 5'-diphosphate [compartment l] | several | - | - | -
"N-Acetylgalactosaminidase, Alpha-" | Tn Antigen [compartment l] + Hydrogen Ion [compartment l] + Uridine 5'-diphosphate [compartment l] => Protein-Linked Serine Or Threonine Residue (O-Glycosylation Site) [[] + Uridine diphosphate-N-acetylgalactosamine [compartment l] | several | - | 4668 | -
UDPacgal Intracellular Transport | Uridine diphosphate-N-acetylgalactosamine [cytosol] <=> Uridine diphosphate-N-acetylgalactosamine [compartment l] | several | - | - | -
L-Methionine Transport in via Sodium Symport | L-Methionine [extracellular space] + Sodium [extracellular space] => L-Methionine [cytosol] + Sodium [cytosol] | several | - | 81539 or 11254 or 54407 or 6584 or (340024 and 57393) or (340024 and 59272) | -
L-Methionine Transport via Diffusion (Extracellular to Cytosol) | L-Methionine [extracellular space] <=> L-Methionine [cytosol] | several | - | 8501 or 124935 | -
Major Facilitator (Mfs) Tcdb:2.A.1.13.1 | L-Lactic acid [extracellular space] + All-trans-retinoic acid [cytosol] <=> L-Lactic acid [cytosol] + All-trans-retinoic acid [extracellular space] | several | - | 6566 | -
Retinoic Acid Transport | All-trans-retinoic acid [cytosol] <=> All-trans-retinoic acid [extracellular space] | several | - | - | -
"Propionate Transport, Diffusion" | Propionic acid [cytosol] => Propionic acid [mitochondrion] | several | - | - | -
Major Facilitator (Mfs) Tcdb:2.A.1.13.1 | Butyric acid [cytosol] + Propionic acid [extracellular space] <=> Butyric acid [extracellular space] + Propionic acid [cytosol] | several | - | 6566 | -
HMR_0155 | Butyric acid [extracellular space] <=> Butyric acid [cytosol] | several | - | 28965 or 2170 or 376497 or 948 or 11000 or 2169 or 2168 or 2173 or 2171 or 10999 or 2172 or 2167 or 646486 or 646480 | -
"Malate Transport, Mitochondrial" | L-Malic acid [cytosol] + Phosphate [mitochondrion] <=> L-Malic acid [mitochondrion] + Phosphate [cytosol] | several | - | 1468 | -
"Malic Enzyme (NAD), Mitochondrial" | L-Malic acid [mitochondrion] + NAD [mitochondrion] => CO2 [mitochondrion] + NADH [mitochondrion] + Pyruvic acid [[] | several | - | 4200 | -
Pyruvate Dehydrogenase | CoA [mitochondrion] + NAD [mitochondrion] + Pyruvic acid [[] => Acetyl-CoA [mitochondrion] + CO2 [mitochondrion] + NADH [mitochondrion] | several | - | ((1738 and 8050) and (5161 and 5162) and 1737) or ((1738 and 8050) and (5160 and 5162) and 1737) | -
"Malic Enzyme (NADP), Mitochondrial" | L-Malic acid [mitochondrion] + NADP [mitochondrion] => CO2 [mitochondrion] + NADPH [mitochondrion] + Pyruvic acid [[] | several | - | 4200 or 10873 | -
Malic Enzyme (NADP) | L-Malic acid [cytosol] + NADP [cytosol] => CO2 [cytosol] + NADPH [cytosol] + Pyruvic acid [[] | several | - | 4199 | -
Transport of L-Malate | L-Malic acid [extracellular space] <=> L-Malic acid [cytosol] | several | - | - | -
3-Mercaptopyruvate Sulfurtransferase | Hydrogen cyanide [cytosol] + 3-Mercaptopyruvic acid [[] => Hydrogen Ion [cytosol] + Pyruvic acid [[] + Thiocyanate [cytosol] | several | - | 4357 | -
Thiocyanate Transport via Diffusion (Cytosol to Extracellular) | Thiocyanate [cytosol] => Thiocyanate [extracellular space] | several | - | - | -
"Transport of peroxide Anion via Diffusion, Mitochondrial" | Superoxide [cytosol] <=> Superoxide [mitochondrion] | several | - | - | -
L-Histidine Transport via Diffusion (Extracellular to Cytosol) | L-Histidine [extracellular space] <=> L-Histidine [cytosol] | several | - | 55089 | -
Y+Lat2 Utilized Transport | L-Lysine [extracellular space] + Ornithine [cytosol] <=> L-Lysine [cytosol] + Ornithine [extracellular space] | several | - | 9057 | -
Ornithine Transport via Diffusion (Extracellular to Cytosol) | Ornithine [extracellular space] => Ornithine [cytosol] | several | - | 6542 or 6541 or 84889 | -
"5, 6, 7, 8-Tetrahydrofolate Transport, Diffusion, Mitochondrial" | Tetrahydrofolic acid [cytosol] <=> Tetrahydrofolic acid [mitochondrion] | several | - | - | -
"Formate-Tetrahydrofolate Ligase, Mitochondrial" | ATP [mitochondrion] + Formic acid [[] + Tetrahydrofolic acid [mitochondrion] => 10-Formyltetrahydrofolate [mitochondrion] + ADP [mitochondrion] + Phosphate [mitochondrion] | several | - | 25902 or 4522 | -
"Fumarate Transport, Mitochondrial" | Fumaric acid [cytosol] + Phosphate [mitochondrion] <=> Fumaric acid [mitochondrion] + Phosphate [cytosol] | several | - | 1468 | -
Transport of Fumarate | Fumaric acid [extracellular space] <=> Fumaric acid [cytosol] | several | - | - | -
Aldosterone Transport | Aldosterone [cytosol] <=> Aldosterone [extracellular space] | several | - | - | -
Aldosterone Intracellular Transport | Aldosterone [cytosol] <=> Aldosterone [mitochondrion] | several | - | - | -
"AMP Transporter, Peroxisome" | AMP [cytosol] <=> AMP [compartment x] | several | - | - | -
Androsterone Intracellular Transport | Androsterone [endoplasmic reticulum] <=> Androsterone [cytosol] | several | - | - | -
L-Ascorbate Transport via Facilitated Diffusion | Ascorbic acid [extracellular space] <=> Ascorbic acid [cytosol] | several | - | - | -
L-Ascorbate Transport via Proton Symport | Ascorbic acid [extracellular space] + Sodium [extracellular space] <=> Ascorbic acid [cytosol] + Sodium [cytosol] | several | - | 9962 or 9963 or 9962 or 9963 | -
"AMP/ATP Transporter, Endoplasmic Reticulum" | AMP [endoplasmic reticulum] + ATP [cytosol] <=> AMP [cytosol] + ATP [endoplasmic reticulum] | several | - | - | -
"V-Type ATPase, H+ Transporting, Lysosomal" | ATP [cytosol] + H2O [cytosol] => ADP [cytosol] + Hydrogen Ion [compartment l] + Phosphate [cytosol] | several | - | ((50617 and 533 and 527 and 8992 and 245972) or (50617 and 533 and 527 and 8992 and 9114) or (533 and 527 and 8992 and 535 and 245972) or (533 and 527 and 8992 and 535 and 9114) or (533 and 527 and 8992 and 50617 and 245972) or (533 and 527 and 8992 and 10312 and 9114) or (533 and 527 and 8992 and 245972 and 50617) or (533 and 527 and 8992 and 9114 and 23545) or (533 and 527 and 8992 and 10312 and 245972) or (533 and 527 and 8992 and 50617 and 9114) or (533 and 527 and 8992 and 245972 and 23545) or (533 and 527 and 8992 and 9114 and 50617) or (533 and 527 and 8992 and 10312 and 245972) or (533 and 527 and 8992 and 10312 and 9114)) and ((51382 and 9296 and 529 and 245973 and 523 and 51606 and 9550 and 526) or (51382 and 9296 and 127124 and 245973 and 525 and 90423 and 51606 and 523) or (51382 and 51606 and 9296 and 534 and 90423 and 523 and 526 and 528) or (51382 and 9296 and 245973 and 534 and 523 and 90423 and 51606 and 526) or (51382 and 9296 and 534 and 51606 and 529 and 528 and 523 and 526) or (51382 and 51606 and 9296 and 534 and 529 and 523 and 528 and 526) or (51382 and 51606 and 9296 and 127124 and 529 and 525 and 523 and 528) or (51382 and 9296 and 245973 and 90423 and 127124 and 51606 and 523 and 526) or (51382 and 9296 and 127124 and 529 and 525 and 523 and 51606 and 528) or (51382 and 9296 and 51606 and 529 and 245973 and 534 and 525 and 523) or (51382 and 9296 and 534 and 528 and 523 and 90423 and 51606 and 526) or (51382 and 51606 and 9296 and 523 and 90423 and 9550 and 528 and 526) or (51382 and 51606 and 9296 and 534 and 245973 and 525 and 90423 and 523) or (51382 and 9296 and 534 and 525 and 529 and 528 and 523 and 51606) or (51382 and 9296 and 90423 and 127124 and 51606 and 523 and 526 and 528) or (51382 and 51606 and 9296 and 534 and 90423 and 528 and 523 and 526) or (51382 and 9296 and 51606 and 529 and 525 and 523 and 127124 and 528) or (51382 and 51606 and 9296 and 534 and 529 and 528 and 525 and 523) or (51382 and 9296 and 529 and 523 and 51606 and 127124 and 528 and 526) or (51382 and 51606 and 9296 and 534 and 525 and 90423 and 528 and 523) or (51382 and 9296 and 534 and 90423 and 51606 and 523 and 526 and 528) or (51382 and 51606 and 9296 and 525 and 523 and 90423 and 9550 and 528) or (51382 and 51606 and 9296 and 534 and 525 and 90423 and 528 and 523) or (51382 and 9296 and 127124 and 245973 and 525 and 523 and 90423 and 51606) or (51382 and 9296 and 245973 and 525 and 90423 and 127124 and 51606 and 523) or (51382 and 9296 and 534 and 525 and 51606 and 529 and 523 and 528) or (51382 and 51606 and 9296 and 127124 and 529 and 528 and 523 and 526) or (51382 and 51606 and 9296 and 127124 and 90423 and 523 and 526 and 528) or (51382 and 9296 and 127124 and 529 and 523 and 51606 and 528 and 526) or (51382 and 51606 and 9296 and 525 and 90423 and 127124 and 528 and 523) or (51382 and 9296 and 90423 and 127124 and 51606 and 528 and 523 and 526) or (51382 and 9296 and 245973 and 534 and 525 and 90423 and 51606 and 523) or (51382 and 51606 and 9296 and 127124 and 529 and 245973 and 523 and 526) or (51382 and 51606 and 9296 and 245973 and 523 and 90423 and 9550 and 526) or (51382 and 9296 and 528 and 534 and 523 and 90423 and 51606 and 526) or (51382 and 9296 and 127124 and 525 and 90423 and 51606 and 528 and 523) or (51382 and 51606 and 9296 and 529 and 534 and 525 and 523 and 528) or (51382 and 9296 and 51606 and 127124 and 529 and 245973 and 523 and 526) or (51382 and 51606 and 9296 and 529 and 528 and 523 and 127124 and 526) or (51382 and 51606 and 9296 and 534 and 90423 and 528 and 523 and 526) or (51382 and 9296 and 534 and 51606 and 529 and 523 and 526 and 528) or (51382 and 9296 and 534 and 529 and 528 and 523 and 51606 and 526) or (51382 and 9296 and 534 and 90423 and 51606 and 523 and 526 and 528) or (51382 and 9296 and 127124 and 529 and 528 and 523 and 51606 and 526) or (51382 and 9296 and 127124 and 90423 and 51606 and 528 and 523 and 526) or (51382 and 9296 and 529 and 528 and 523 and 51606 and 9550 and 526) or (51382 and 9296 and 534 and 525 and 51606 and 529 and 528 and 523) or (51382 and 9296 and 529 and 245973 and 523 and 51606 and 127124 and 526) or (51382 and 51606 and 9296 and 529 and 245973 and 523 and 9550 and 526) or (51382 and 9296 and 127124 and 525 and 90423 and 51606 and 523 and 528) or (51382 and 9296 and 51606 and 127124 and 529 and 525 and 523 and 528) or (51382 and 9296 and 51606 and 529 and 523 and 127124 and 528 and 526) or (51382 and 9296 and 523 and 90423 and 51606 and 9550 and 528 and 526) or (51382 and 9296 and 534 and 525 and 90423 and 51606 and 528 and 523) or (51382 and 9296 and 51606 and 127124 and 529 and 528 and 525 and 523) or (51382 and 51606 and 9296 and 529 and 245973 and 534 and 523 and 526) or (51382 and 9296 and 534 and 525 and 51606 and 529 and 523 and 528) or (51382 and 9296 and 245973 and 523 and 90423 and 51606 and 9550 and 526) or (51382 and 51606 and 9296 and 529 and 528 and 523 and 9550 and 526) or (51382 and 51606 and 9296 and 525 and 127124 and 529 and 528 and 523) or (51382 and 51606 and 9296 and 528 and 525 and 523 and 90423 and 9550) or (51382 and 9296 and 529 and 245973 and 525 and 523 and 51606 and 127124) or (51382 and 51606 and 9296 and 534 and 525 and 90423 and 523 and 528) or (51382 and 51606 and 9296 and 245973 and 525 and 523 and 90423 and 9550) or (51382 and 9296 and 51606 and 529 and 245973 and 523 and 127124 and 526) or (51382 and 9296 and 245973 and 523 and 90423 and 51606 and 127124 and 526) or (51382 and 9296 and 534 and 51606 and 529 and 523 and 526 and 528) or (51382 and 9296 and 534 and 51606 and 529 and 245973 and 523 and 526) or (51382 and 9296 and 127124 and 245973 and 523 and 90423 and 51606 and 526) or (51382 and 9296 and 529 and 528 and 523 and 51606 and 127124 and 526) or (51382 and 51606 and 9296 and 127124 and 525 and 90423 and 528 and 523) or (51382 and 9296 and 51606 and 245973 and 525 and 523 and 90423 and 9550) or (51382 and 51606 and 9296 and 90423 and 127124 and 523 and 526 and 528) or (51382 and 51606 and 9296 and 245973 and 90423 and 127124 and 523 and 526) or (51382 and 9296 and 525 and 9550 and 51606 and 529 and 528 and 523) or (51382 and 51606 and 9296 and 529 and 528 and 525 and 523 and 9550) or (51382 and 9296 and 534 and 525 and 523 and 90423 and 51606 and 528) or (51382 and 9296 and 51606 and 127124 and 529 and 245973 and 525 and 523) or (51382 and 9296 and 525 and 9550 and 51606 and 529 and 523 and 528) or (51382 and 9296 and 9550 and 51606 and 529 and 523 and 526 and 528) or (51382 and 9296 and 529 and 245973 and 525 and 523 and 51606 and 9550) or (51382 and 51606 and 9296 and 534 and 245973 and 90423 and 523 and 526) or (51382 and 9296 and 529 and 245973 and 534 and 525 and 523 and 51606) or (51382 and 9296 and 525 and 90423 and 127124 and 51606 and 523 and 528) or (51382 and 9296 and 525 and 127124 and 529 and 528 and 523 and 51606) or (51382 and 51606 and 9296 and 127124 and 245973 and 525 and 90423 and 523) or (51382 and 51606 and 9296 and 529 and 525 and 523 and 127124 and 528) or (51382 and 51606 and 9296 and 127124 and 90423 and 528 and 523 and 526) or (51382 and 9296 and 529 and 525 and 523 and 51606 and 9550 and 528) or (51382 and 9296 and 534 and 245973 and 525 and 90423 and 51606 and 523) or (51382 and 9296 and 51606 and 529 and 528 and 523 and 127124 and 526) or (51382 and 9296 and 245973 and 534 and 90423 and 51606 and 523 and 526) or (51382 and 9296 and 534 and 525 and 90423 and 51606 and 523 and 528) or (51382 and 51606 and 9296 and 529 and 523 and 9550 and 528 and 526) or (51382 and 9296 and 534 and 525 and 523 and 90423 and 51606 and 528) or (51382 and 9296 and 534 and 525 and 51606 and 529 and 528 and 523) or (51382 and 51606 and 9296 and 534 and 529 and 528 and 523 and 526) or (51382 and 9296 and 534 and 51606 and 529 and 528 and 523 and 526) or (51382 and 9296 and 127124 and 528 and 523 and 90423 and 51606 and 526) or (51382 and 51606 and 9296 and 127124 and 529 and 523 and 528 and 526) or (51382 and 9296 and 534 and 245973 and 523 and 90423 and 51606 and 526) or (51382 and 9296 and 127124 and 90423 and 51606 and 523 and 526 and 528) or (51382 and 9296 and 534 and 529 and 523 and 51606 and 526 and 528) or (51382 and 9296 and 534 and 525 and 529 and 523 and 51606 and 528) or (51382 and 9296 and 51606 and 245973 and 523 and 90423 and 9550 and 526) or (51382 and 9296 and 127124 and 528 and 525 and 523 and 90423 and 51606) or (51382 and 51606 and 9296 and 534 and 525 and 90423 and 523 and 528) or (51382 and 9296 and 127124 and 523 and 90423 and 51606 and 528 and 526) or (51382 and 9296 and 127124 and 529 and 528 and 525 and 523 and 51606) or (51382 and 51606 and 9296 and 127124 and 529 and 245973 and 525 and 523) or (51382 and 9296 and 51606 and 127124 and 529 and 523 and 528 and 526) or (51382 and 51606 and 9296 and 534 and 90423 and 523 and 526 and 528) or (51382 and 9296 and 51606 and 525 and 523 and 90423 and 9550 and 528) or (51382 and 9296 and 51606 and 127124 and 529 and 528 and 523 and 526) or (51382 and 9296 and 529 and 245973 and 534 and 523 and 51606 and 526) or (51382 and 9296 and 528 and 534 and 525 and 523 and 90423 and 51606) or (51382 and 51606 and 9296 and 127124 and 245973 and 90423 and 523 and 526) or (51382 and 9296 and 51606 and 529 and 245973 and 525 and 523 and 127124) or (51382 and 51606 and 9296 and 529 and 245973 and 525 and 523 and 9550) or (51382 and 9296 and 528 and 523 and 90423 and 51606 and 127124 and 526) or (51382 and 9296 and 529 and 523 and 51606 and 9550 and 528 and 526) or (51382 and 51606 and 9296 and 534 and 529 and 525 and 523 and 528) or (51382 and 9296 and 534 and 51606 and 529 and 245973 and 525 and 523) or (51382 and 9296 and 528 and 523 and 90423 and 51606 and 9550 and 526) or (51382 and 9296 and 525 and 523 and 90423 and 51606 and 9550 and 528) or (51382 and 9296 and 534 and 90423 and 51606 and 528 and 523 and 526) or (51382 and 51606 and 9296 and 529 and 245973 and 534 and 525 and 523) or (51382 and 51606 and 9296 and 90423 and 127124 and 528 and 523 and 526) or (51382 and 9296 and 529 and 525 and 523 and 51606 and 127124 and 528) or (51382 and 51606 and 9296 and 528 and 523 and 90423 and 9550 and 526) or (51382 and 9296 and 534 and 529 and 528 and 523 and 51606 and 526) or (51382 and 9296 and 9550 and 51606 and 529 and 528 and 523 and 526) or (51382 and 51606 and 9296 and 529 and 528 and 534 and 525 and 523) or (51382 and 9296 and 127124 and 525 and 523 and 90423 and 51606 and 528) or (51382 and 9296 and 127124 and 529 and 245973 and 523 and 51606 and 526) or (51382 and 9296 and 534 and 523 and 90423 and 51606 and 528 and 526) or (51382 and 9296 and 534 and 245973 and 90423 and 51606 and 523 and 526) or (51382 and 9296 and 51606 and 528 and 525 and 523 and 90423 and 9550) or (51382 and 51606 and 9296 and 529 and 245973 and 523 and 127124 and 526) or (51382 and 51606 and 9296 and 245973 and 534 and 525 and 90423 and 523) or (51382 and 9296 and 534 and 529 and 523 and 51606 and 526 and 528) or (51382 and 9296 and 534 and 245973 and 525 and 523 and 90423 and 51606) or (51382 and 9296 and 51606 and 529 and 245973 and 523 and 9550 and 526) or (51382 and 9296 and 245973 and 534 and 525 and 523 and 90423 and 51606) or (51382 and 51606 and 9296 and 245973 and 534 and 90423 and 523 and 526) or (51382 and 9296 and 525 and 90423 and 127124 and 51606 and 528 and 523) or (51382 and 9296 and 51606 and 529 and 245973 and 534 and 523 and 526) or (51382 and 9296 and 534 and 529 and 245973 and 525 and 523 and 51606) or (51382 and 51606 and 9296 and 529 and 528 and 534 and 523 and 526) or (51382 and 9296 and 51606 and 523 and 90423 and 9550 and 528 and 526) or (51382 and 9296 and 534 and 90423 and 51606 and 528 and 523 and 526) or (51382 and 9296 and 534 and 525 and 90423 and 51606 and 523 and 528) or (51382 and 9296 and 534 and 525 and 90423 and 51606 and 528 and 523) or (51382 and 9296 and 528 and 525 and 523 and 90423 and 51606 and 127124) or (51382 and 9296 and 534 and 529 and 245973 and 523 and 51606 and 526) or (51382 and 9296 and 51606 and 528 and 523 and 90423 and 9550 and 526) or (51382 and 9296 and 127124 and 245973 and 90423 and 51606 and 523 and 526) or (51382 and 9296 and 528 and 525 and 523 and 90423 and 51606 and 9550) or (51382 and 9296 and 529 and 528 and 525 and 523 and 51606 and 9550) or (51382 and 51606 and 9296 and 534 and 529 and 245973 and 525 and 523) or (51382 and 9296 and 245973 and 525 and 523 and 90423 and 51606 and 9550) or (51382 and 9296 and 127124 and 529 and 245973 and 525 and 523 and 51606) or (51382 and 9296 and 534 and 525 and 529 and 523 and 51606 and 528) or (51382 and 51606 and 9296 and 529 and 534 and 523 and 528 and 526) or (51382 and 51606 and 9296 and 525 and 90423 and 127124 and 523 and 528) or (51382 and 9296 and 534 and 523 and 90423 and 51606 and 528 and 526) or (51382 and 51606 and 9296 and 245973 and 525 and 90423 and 127124 and 523) or (51382 and 51606 and 9296 and 127124 and 525 and 90423 and 523 and 528) or (51382 and 9296 and 523 and 90423 and 51606 and 127124 and 528 and 526) or (51382 and 9296 and 534 and 528 and 525 and 523 and 90423 and 51606) or (51382 and 51606 and 9296 and 529 and 245973 and 525 and 523 and 127124) or (51382 and 51606 and 9296 and 529 and 525 and 523 and 9550 and 528) or (51382 and 51606 and 9296 and 529 and 523 and 127124 and 528 and 526) or (51382 and 9296 and 51606 and 529 and 245973 and 525 and 523 and 9550) or (51382 and 9296 and 525 and 523 and 90423 and 51606 and 127124 and 528) or (51382 and 9296 and 245973 and 525 and 523 and 90423 and 51606 and 127124) or (51382 and 51606 and 9296 and 127124 and 529 and 528 and 525 and 523) or (51382 and 9296 and 534 and 525 and 529 and 528 and 523 and 51606) or (51382 and 51606 and 9296 and 534 and 529 and 245973 and 523 and 526) or (51382 and 9296 and 525 and 127124 and 51606 and 529 and 528 and 523)) | -

Subsystem: Transport